Pathway: Pyruvate metabolism - Sphingomonas sp. MM-1
KEGG pathway sphm00620
Organism: Sphingomonas sp. MM-1 (Prokaryotes > Bacteria > Alphaproteobacteria > Sphingomonas)
Projected from a reference pathway through KEGG orthologs, so not all of it need apply to this organism.
Class: Metabolism > Carbohydrate metabolism

[Pyruvate oxidation, pyruvate => acetyl-CoA (module M00307, complete in this genome)]
1. Pyruvate + Thiamin diphosphate => 2-(alpha-Hydroxyethyl)thiamine diphosphate. Pyruvate + Thiamin diphosphate <=> 2-(alpha-Hydroxyethyl)thiamine diphosphate + CO2 (R00014, EC 1.2.4.1). Catalysed by pyruvate dehydrogenase E1 component subunit alpha: G432_13095; pyruvate dehydrogenase E1 component subunit beta: G432_13100.
2. 2-(alpha-Hydroxyethyl)thiamine diphosphate + Enzyme N6-(lipoyl)lysine <=> [Dihydrolipoyllysine-residue acetyltransferase] S-acetyldihydrolipoyllysine + Thiamin diphosphate (R03270, EC 1.2.4.1). Catalysed by pyruvate dehydrogenase E1 component subunit alpha: G432_13095; pyruvate dehydrogenase E1 component subunit beta: G432_13100.
3. [Dihydrolipoyllysine-residue acetyltransferase] S-acetyldihydrolipoyllysine <=> Acetyl-CoA + Enzyme N6-(dihydrolipoyl)lysine. Acetyl-CoA + Enzyme N6-(dihydrolipoyl)lysine <=> CoA + [Dihydrolipoyllysine-residue acetyltransferase] S-acetyldihydrolipoyllysine (R02569, EC 2.3.1.12). Catalysed by pyruvate dehydrogenase E2 component (dihydrolipoyllysine-residue acetyltransferase): G432_08190.
Alternative to steps 1-3: Pyruvate => Acetyl-CoA. Pyruvate + CoA + NAD+ <=> Acetyl-CoA + CO2 + NADH + H+ (R00209, EC 1.2.1.104). Catalysed by pyruvate dehydrogenase E1 component subunit alpha: G432_13095; pyruvate dehydrogenase E1 component subunit beta: G432_13100; dihydrolipoyl dehydrogenase: G432_03945, G432_08180; pyruvate dehydrogenase E2 component (dihydrolipoyllysine-residue acetyltransferase): G432_08190. Alternatively: 2 Reduced ferredoxin + Acetyl-CoA + CO2 + 2 H+ <=> 2 Oxidized ferredoxin + Pyruvate + CoA (R01196, EC 1.2.7.11). Catalysed by 2-oxoglutarate/2-oxoacid ferredoxin oxidoreductase subunit alpha: G432_16705; 2-oxoglutarate/2-oxoacid ferredoxin oxidoreductase subunit beta: G432_16710.
4. Enzyme N6-(dihydrolipoyl)lysine <=> Enzyme N6-(lipoyl)lysine. Enzyme N6-(dihydrolipoyl)lysine + NAD+ <=> Enzyme N6-(lipoyl)lysine + NADH + H+ (R07618, EC 1.8.1.4). Catalysed by dihydrolipoyl dehydrogenase: G432_03945, G432_08180.

[CAM (Crassulacean acid metabolism), dark (module M00168, complete in this genome)]
1. Phosphoenolpyruvate + CO2 => Oxaloacetate. Orthophosphate + Oxaloacetate <=> H2O + Phosphoenolpyruvate + CO2 (R00345, EC 4.1.1.31). Catalysed by phosphoenolpyruvate carboxylase: G432_11230.
2. Oxaloacetate <=> (S)-Malate. (S)-Malate + NAD+ <=> Oxaloacetate + NADH + H+ (R00342, EC 1.1.1.37). Catalysed by malate dehydrogenase: G432_03965.

[CAM (Crassulacean acid metabolism), light (module M00169, complete in this genome)]
1. (S)-Malate <=> Pyruvate + CO2. (S)-Malate + NADP+ <=> Pyruvate + CO2 + NADPH + H+ (R00216, EC 1.1.1.40). Catalysed by malate dehydrogenase (oxaloacetate-decarboxylating)(NADP+): G432_11165.
2. Pyruvate <=> Phosphoenolpyruvate. ATP + Pyruvate + Orthophosphate <=> AMP + Phosphoenolpyruvate + Diphosphate (R00206, EC 2.7.9.1). Catalysed by pyruvate, orthophosphate dikinase: G432_07510.

[Further reactions]
Pyruvate <=> Phosphoenolpyruvate. ATP + Pyruvate + H2O <=> AMP + Phosphoenolpyruvate + Orthophosphate (R00199, EC 2.7.9.2). Catalysed by pyruvate, water dikinase: G432_21570.
Phosphoenolpyruvate => Pyruvate. ATP + Pyruvate <=> ADP + Phosphoenolpyruvate (R00200, EC 2.7.1.40). Catalysed by pyruvate kinase: G432_11905.
Acetyl phosphate => Acetate. Acetyl phosphate + H2O <=> Acetate + Orthophosphate (R00317, EC 3.6.1.7). Catalysed by acylphosphatase: G432_06365.
Acetate <=> Acetyl adenylate. ATP + Acetate <=> Diphosphate + Acetyl adenylate (R00316, EC 6.2.1.1). Catalysed by acetyl-CoA synthetase: G432_18270.
Acetyl adenylate <=> Acetyl-CoA. Acetyl adenylate + CoA <=> AMP + Acetyl-CoA (R00236, EC 6.2.1.1). Catalysed by acetyl-CoA synthetase: G432_18270.
Acetyl-CoA => Acetoacetyl-CoA. 2 Acetyl-CoA <=> CoA + Acetoacetyl-CoA (R00238, EC 2.3.1.9). Catalysed by acetyl-CoA C-acetyltransferase: G432_14485, G432_20865, G432_11360, G432_16160, G432_04820, G432_04855, G432_19925, G432_07385.
Acetyl-CoA => (S)-Malate. (S)-Malate + CoA <=> Acetyl-CoA + H2O + Glyoxylate (R00472, EC 2.3.3.9). Catalysed by malate synthase: G432_01855.
Acetate <=> Acetyl-CoA. Succinyl-CoA + Acetate <=> Acetyl-CoA + Succinate (R10343, EC 2.8.3.18). Catalysed by succinyl-CoA:acetate CoA-transferase: G432_03675.
Acetyl-CoA => Malonyl-CoA. ATP + Acetyl-CoA + HCO3- <=> ADP + Orthophosphate + Malonyl-CoA (R00742, EC 6.4.1.2). Catalysed by acetyl-CoA carboxylase, biotin carboxylase subunit: G432_17935; acetyl-CoA carboxylase carboxyl transferase subunit alpha: G432_13915; acetyl-CoA carboxylase carboxyl transferase subunit beta: G432_01900; acetyl-CoA carboxylase biotin carboxyl carrier protein: G432_17940; acetyl-CoA/propionyl-CoA/long-chain acyl-CoA carboxylase, biotin carboxylase, biotin carboxyl carrier protein: G432_00750.
Acetyl-CoA => alpha-Isopropylmalate. alpha-Isopropylmalate + CoA <=> Acetyl-CoA + 3-Methyl-2-oxobutanoic acid + H2O (R01213, EC 2.3.3.13). Catalysed by 2-isopropylmalate synthase: G432_17395.
(R)-Lactate => Pyruvate. (R)-Lactate + 2 Ferricytochrome c <=> Pyruvate + 2 Ferrocytochrome c + 2 H+ (R00197, EC 1.1.2.4). Catalysed by D-lactate dehydrogenase (cytochrome): G432_12885.
Oxaloacetate <=> Phosphoenolpyruvate. ATP + Oxaloacetate <=> ADP + Phosphoenolpyruvate + CO2 (R00341, EC 4.1.1.49). Catalysed by phosphoenolpyruvate carboxykinase (ATP): G432_20845, G432_02930.
Phosphoenolpyruvate => Pyruvate. Nucleoside triphosphate + Pyruvate <=> NDP + Phosphoenolpyruvate (R02320, EC 2.7.1.40). Catalysed by pyruvate kinase: G432_11905.
(S)-Malate <=> Fumarate. (S)-Malate <=> Fumarate + H2O (R01082, EC 4.2.1.2). Catalysed by fumarate hydratase, class I: G432_13120; fumarate hydratase, class II: fumC (G432_10410).
(S)-Lactate => Pyruvate. (S)-Lactate + 2 Ferricytochrome c <=> Pyruvate + 2 Ferrocytochrome c + 2 H+ (R00196, EC 1.1.2.3). Catalysed by L-lactate dehydrogenase (cytochrome): G432_06245.
Ethanol <=> Acetaldehyde. Ethanol + NADP+ <=> Acetaldehyde + NADPH + H+ (R00746, EC 1.1.1.2). Catalysed by alcohol dehydrogenase (NADP+): G432_01190, G432_04150.
Acetaldehyde <=> Acetyl-CoA. Acetaldehyde + CoA + NAD+ <=> Acetyl-CoA + NADH + H+ (R00228, EC 1.2.1.10). Catalysed by acetaldehyde dehydrogenase: G432_01980.
Acetaldehyde <=> Acetate. Acetaldehyde + NAD+ + H2O <=> Acetate + NADH + H+ (R00710, EC 1.2.1.3). Catalysed by aldehyde dehydrogenase (NAD+): G432_12725, G432_16955, G432_16280.
Acetaldehyde <=> Acetate. Acetaldehyde + NADP+ + H2O <=> Acetate + NADPH + H+ (R00711, EC 1.2.1.-). Catalysed by aldehyde dehydrogenase: G432_19590.
Ethanol <=> Acetaldehyde. Ethanol + NAD+ <=> Acetaldehyde + NADH + H+ (R00754, EC 1.1.1.1). Catalysed by S-(hydroxymethyl)glutathione dehydrogenase / alcohol dehydrogenase: G432_12585, G432_20600; alcohol dehydrogenase, propanol-preferring: G432_03540, G432_19585.
(R)-S-Lactoylglutathione => (R)-Lactate. (R)-S-Lactoylglutathione + H2O <=> Glutathione + (R)-Lactate (R01736, EC 3.1.2.6). Catalysed by hydroxyacylglutathione hydrolase: G432_11240, G432_11885.
(R)-S-Lactoylglutathione <=> Methylglyoxal. (R)-S-Lactoylglutathione <=> Glutathione + Methylglyoxal (R02530, EC 4.4.1.5). Catalysed by lactoylglutathione lyase: G432_11250.

[Modules complete in this genome]
CAM (Crassulacean acid metabolism), dark (M00168)
Pyruvate oxidation, pyruvate => acetyl-CoA (M00307)
CAM (Crassulacean acid metabolism), light (M00169)
